Path2Models BMID000000142290: Biosynthesis of unsaturated fatty acids
Organism: Deinococcus gobiensis (strain DSM 21396 / JCM 16679 / CGMCC 1.7299 / I-0)
8 reactions and 11 genes.
The model assigns no subsystems; reactions are grouped by the KEGG pathway of their KEGG reaction, so a group may be only a fragment of its pathway. Arrows are two-way because the pipeline did not curate directions.

1. Acyl-[acyl-carrier-protein],hydrogen-donor:oxygen oxidoreductase, EC 1.14.19.2
   Oleoyl-[acyl-carrier protein] + 2 H2O + an oxidized electron acceptor ⇌ Octadecanoyl-[acyl-carrier protein] + AH2 + dioxygen  (intracellular)
   Genes: DGo_CA2715

2. R07765, EC 1.3.1.93
   H(+) + NADH(2-) + (2E)-Octadecenoyl-[acp] ⇌ Octadecanoyl-[acyl-carrier protein] + NAD(+)  (intracellular)
   Genes: DGo_CA2321

3. steroyl-CoA,hydrogen-donor:oxygen oxidoreductase, EC 1.14.19.1
   2 H(+) + 2 ferrocytochrome b5 + stearoyl-CoA(4-) + dioxygen ⇌ 2 ferricytochrome b5 + 2 H2O + oleoyl-CoA(4-)  (intracellular)
   Genes: DGo_CA2715

4. R07764, EC 4.2.1.134
   H2O + (2E)-Octadecenoyl-[acp] ⇌ 3-Hydroxyoctadecanoyl-[acp]  (intracellular)
   Genes: DGo_CA1476

5. R07763, EC 1.1.1.100
   H(+) + 3-Oxostearoyl-[acp] + NADPH ⇌ 3-Hydroxyoctadecanoyl-[acp] + NADP(+)  (intracellular)
   Genes: DGo_CA0753 or DGo_CA0779 or DGo_CA1162 or DGo_CA2348 or DGo_CA2551 or DGo_CA2645

6. R07759, EC 1.1.1.-, 1.1.1.211, 1.1.1.330
   H(+) + 3-oxooctadecanoyl-CoA(4-) + NADPH ⇌ 3-hydroxyoctadecanoyl-CoA(4-) + NADP(+)  (intracellular)
   Genes: DGo_CA0753 or DGo_CA0779 or DGo_CA1162 or DGo_CA2348 or DGo_CA2551 or DGo_CA2645

7. R07762, EC 2.3.1.179, 2.3.1.199, 2.3.1.41
   CO(2) + 3-Oxostearoyl-[acp] + holo-[acyl-carrier protein] ⇌ carboxyacetyl-[acyl-carrier protein] + palmitoyl-[acyl-carrier protein]  (intracellular)
   Genes: DGo_CA2549

8. Palmitoyl-CoA hydrolase, EC 3.1.2.2, 3.1.2.22
   H2O + palmitoyl-CoA ⇌ H(+) + palmitate + CoA  (intracellular)
   Genes: DGo_CA1532

Genes: DGo_CA2715, DGo_CA2321, DGo_CA1476, DGo_CA2549, DGo_CA0753, DGo_CA0779, DGo_CA1162, DGo_CA2348, DGo_CA2551, DGo_CA2645, DGo_CA1532